Pathway: Methane metabolism - Diaphorobacter sp. LI3
KEGG pathway dil00680
Organism: Diaphorobacter sp. LI3
Derived from the reference map by orthology, which does not show that the pathway is active here.
Only part of this genome's gene assignments is listed here.
Class: Metabolism > Energy metabolism

[Reactions]
- Acetate <=> Acetyl-CoA. ATP + Acetate + CoA <=> AMP + Diphosphate + Acetyl-CoA (R00235, EC 6.2.1.1). Catalysed by acetyl-CoA synthetase: acs (MRB47_15860).
- 2-Phospho-D-glycerate <=> 3-Phospho-D-glycerate (R01518, EC 5.4.2.11). Catalysed by 2,3-bisphosphoglycerate-dependent phosphoglycerate mutase: gpmA (MRB47_04960).
